SRR9275121.asm1 (Gibbons-Lab/2021_microbiome_course_data): Cell Envelope Biosynthesis
Organism: an organism or community that the file does not name
46 reactions and 25 genes.
The model file names no subsystems; reactions are grouped by the subsystem or pathway that their identifiers have in BiGG, VMH, KEGG or MetaCyc, so a group may be only a fragment of its pathway.

1. D-alanine-D-alanine ligase (reversible) (ALAALAr), EC 6.3.2.4
   2 D-Alanine + ATP ⇌ ADP + D-Alanyl-D-alanine + H+ + Phosphate  (cytosol)
   Genes: k141_51_200

2. UDP-N-acetylmuramoyl-L-alanyl-D-glutamyl-meso-2,6-diaminopimeloyl-D-alanyl-D-alanine synthetase (UGMDDS), EC 6.3.2.10
   D-Alanyl-D-alanine + ATP + UDP-N-acetylmuramoyl-L-alanyl-D-gamma-glutamyl-meso-2,6-diaminopimelate → ADP + H+ + Phosphate + UDP-N-acetylmuramoyl-L-alanyl-D-glutamyl-meso-2,6-diaminopimeloyl-D-alanyl-D-alanine  (cytosol)
   Genes: k141_25_138

3. Phospho-N-acetylmuramoyl-pentapeptide-transferase (meso-2,6-diaminopimelate) (PAPPT3), EC 2.7.8.13
   Undecaprenyl phosphate + UDP-N-acetylmuramoyl-L-alanyl-D-glutamyl-meso-2,6-diaminopimeloyl-D-alanyl-D-alanine → Undecaprenyl-diphospho-N-acetylmuramoyl-L-alanyl-D-glutamyl-meso-2,6-diaminopimeloyl-D-alanyl-D-alanine + UMP  (cytosol)
   Genes: k141_25_137

4. UDP-N-acetylglucosamine-N-acetylmuramyl-(pentapeptide)pyrophosphoryl-undecaprenol N-acetylglucosamine transferase (UAGPT3), EC 2.4.1.227
   UDP-N-acetyl-D-glucosamine + Undecaprenyl-diphospho-N-acetylmuramoyl-L-alanyl-D-glutamyl-meso-2,6-diaminopimeloyl-D-alanyl-D-alanine → H+ + Undecaprenyl-diphospho-N-acetylmuramoyl-(N-acetylglucosamine)-L-ala-D-glu-meso-2,6-diaminopimeloyl-D-ala-D-ala + UDP  (cytosol)
   Genes: k141_25_134

5. Fatty-acid-CoA thioesterase (decanoate) (FACOAE100), EC 3.1.2.2
   Decanoyl-CoA (n-C10:0CoA) + H2O → CoA + Decanoate (n-C10:0) + H+  (cytosol)
   Genes: k141_31_15

6. Fatty-acid-CoA thioesterase (octanoate) (FACOAE80)
   H2O + Octanoyl-CoA (n-C8:0CoA) → CoA + H+ + Octanoate (n-C8:0)  (cytosol)
   Genes: k141_31_15

7. Acyl-[acyl-carrier-protein] synthetase  (n-C8:0) (AACPS9), EC 6.2.1.
   Acyl carrier protein + ATP + Octanoate (n-C8:0) → AMP + Octanoyl-ACP (n-C8:0ACP) + Diphosphate  (cytosol)
   Genes: k141_37_28

8. Fatty-acyl-ACP hydrolase (FA80ACPHi), EC 3.1.2.21
   H2O + Octanoyl-ACP (n-C8:0ACP) → Acyl carrier protein + H+ + Octanoate (n-C8:0)  (cytosol)

9. Acyl-[acyl-carrier-protein] synthetase  (n-C14:1) (AACPS2), EC 6.2.1.20
   Acyl carrier protein + ATP + Tetradecenoate (n-C14:1) → AMP + Diphosphate + Cis-tetradec-7-enoyl-[acyl-carrier protein] (n-C14:1)  (cytosol)
   Genes: k141_37_28

10. Fatty-acyl-ACP hydrolase (FA141ACPHi), EC 3.1.2.14
   H2O + Cis-tetradec-7-enoyl-[acyl-carrier protein] (n-C14:1) → Acyl carrier protein + H+ + Tetradecenoate (n-C14:1)  (cytosol)
   Genes: k141_51_134

11. Acyl-[acyl-carrier-protein] synthetase  (n-C16:1) (AACPS4)
   Acyl carrier protein + ATP + Hexadecenoate (n-C16:1) → AMP + Cis-hexadec-9-enoyl-[acyl-carrier protein] (n-C16:1) + Diphosphate  (cytosol)
   Genes: k141_37_28

12. Fatty-acyl-ACP hydrolase (FA161ACPHi), EC 3.1.2.14
   H2O + Cis-hexadec-9-enoyl-[acyl-carrier protein] (n-C16:1) → Acyl carrier protein + H+ + Hexadecenoate (n-C16:1)  (cytosol)
   Genes: k141_51_134

13. Acyl-[acyl-carrier-protein] synthetase  (n-C12:0) (AACPS7), EC 6.2.1.
   Acyl carrier protein + ATP + Dodecanoate (n-C12:0) → AMP + Dodecanoyl-ACP (n-C12:0ACP) + Diphosphate  (cytosol)
   Genes: k141_37_28

14. Fatty-acyl-ACP hydrolase (FA120ACPHi), EC 3.1.2.21
   Dodecanoyl-ACP (n-C12:0ACP) + H2O → Acyl carrier protein + Dodecanoate (n-C12:0) + H+  (cytosol)
   Genes: k141_51_134

15. Fatty-acid-CoA ligase (dodecanoate transport via vectoral Co-A coupling) (FACOAL120t2pp)
   ATP [cytosol] + CoA [cytosol] + Dodecanoate (n-C12:0) [periplasm] + H+ [periplasm] → AMP [cytosol] + Dodecanoyl-CoA (n-C12:0CoA) [cytosol] + H+ [cytosol] + Diphosphate [cytosol]
   Genes: k141_23_105 or k141_23_46

16. Fatty-acid-CoA thioesterase (dodecanoate) (FACOAE120), EC 3.1.2.2
   Dodecanoyl-CoA (n-C12:0CoA) + H2O → CoA + Dodecanoate (n-C12:0) + H+  (cytosol)
   Genes: k141_31_15

17. Fatty-acid-CoA ligase (tetradecanoate transport via vectoral Co-A coupling) (FACOAL140t2pp)
   ATP [cytosol] + CoA [cytosol] + H+ [periplasm] + Tetradecanoate (n-C14:0) [periplasm] → AMP [cytosol] + H+ [cytosol] + Diphosphate [cytosol] + Tetradecanoyl-CoA (n-C14:0CoA) [cytosol]
   Genes: k141_23_105 or k141_23_46

18. Fatty-acid-CoA thioesterase (tetradecanoate) (FACOAE140), EC 3.1.2.2
   H2O + Tetradecanoyl-CoA (n-C14:0CoA) → CoA + H+ + Tetradecanoate (n-C14:0)  (cytosol)
   Genes: k141_31_15

19. Fatty-acid-CoA ligase (tetradecenoate transport via vectoral Co-A coupling) (FACOAL141t2pp)
   ATP [cytosol] + CoA [cytosol] + H+ [periplasm] + Tetradecenoate (n-C14:1) [periplasm] → AMP [cytosol] + H+ [cytosol] + Diphosphate [cytosol] + Tetradecenoyl-CoA (n-C14:1CoA) [cytosol]
   Genes: k141_23_105 or k141_23_46

20. Fatty-acid-CoA thioesterase (tetradecenoate) (FACOAE141)
   H2O + Tetradecenoyl-CoA (n-C14:1CoA) → CoA + H+ + Tetradecenoate (n-C14:1)  (cytosol)
   Genes: k141_31_15

21. Fatty-acid-CoA ligase (hexadecanoate transport via vectoral Co-A coupling) (FACOAL160t2pp)
   ATP [cytosol] + CoA [cytosol] + H+ [periplasm] + Hexadecanoate (n-C16:0) [periplasm] → AMP [cytosol] + H+ [cytosol] + Palmitoyl-CoA (n-C16:0CoA) [cytosol] + Diphosphate [cytosol]
   Genes: k141_23_105 or k141_23_46

22. Fatty-acid-CoA thioesterase (hexadecanoate) (FACOAE160), EC 3.1.2.2, 3.1.2.22
   H2O + Palmitoyl-CoA (n-C16:0CoA) → CoA + H+ + Hexadecanoate (n-C16:0)  (cytosol)
   Genes: k141_31_15

23. Fatty-acid-CoA ligase (hexadecenoate transport via vectoral Co-A coupling) (FACOAL161t2pp)
   ATP [cytosol] + CoA [cytosol] + H+ [periplasm] + Hexadecenoate (n-C16:1) [periplasm] → AMP [cytosol] + H+ [cytosol] + Hexadecenoyl-CoA (n-C16:1CoA) [cytosol] + Diphosphate [cytosol]
   Genes: k141_23_105 or k141_23_46

24. Fatty-acid-CoA thioesterase (hexadecenoate) (FACOAE161)
   H2O + Hexadecenoyl-CoA (n-C16:1CoA) → CoA + H+ + Hexadecenoate (n-C16:1)  (cytosol)
   Genes: k141_31_15

25. Fatty-acid-CoA ligase (octadecanoate transport via vectoral Co-A coupling) (FACOAL180t2pp)
   ATP [cytosol] + CoA [cytosol] + H+ [periplasm] + Octadecanoate (n-C18:0) [periplasm] → AMP [cytosol] + H+ [cytosol] + Diphosphate [cytosol] + Stearoyl-CoA (n-C18:0CoA) [cytosol]
   Genes: k141_23_105 or k141_23_46

26. Fatty-acid-CoA thioesterase (octadecanoate) (FACOAE180), EC 3.1.2.2
   H2O + Stearoyl-CoA (n-C18:0CoA) → CoA + H+ + Octadecanoate (n-C18:0)  (cytosol)
   Genes: k141_31_15

27. Fatty-acid-CoA ligase (octadecenoate transport via vectoral Co-A coupling) (FACOAL181t2pp)
   ATP [cytosol] + CoA [cytosol] + H+ [periplasm] + Octadecenoate (n-C18:1) [periplasm] → AMP [cytosol] + H+ [cytosol] + Octadecenoyl-CoA (n-C18:1CoA) [cytosol] + Diphosphate [cytosol]
   Genes: k141_23_105 or k141_23_46

28. Fatty-acid-CoA thioesterase (octadecenoate) (FACOAE181)
   H2O + Octadecenoyl-CoA (n-C18:1CoA) → CoA + H+ + Octadecenoate (n-C18:1)  (cytosol)
   Genes: k141_31_15

29. Fatty-acid-CoA ligase (hexanoate transport via vectoral Co-A coupling) (FACOAL60t2pp)
   ATP [cytosol] + CoA [cytosol] + H+ [periplasm] + Hexanoate (n-C6:0) [periplasm] → AMP [cytosol] + H+ [cytosol] + Hexanoyl-CoA (n-C6:0CoA) [cytosol] + Diphosphate [cytosol]
   Genes: k141_23_105 or k141_23_46

30. Fatty-acid-CoA thioesterase (hexanoate) (FACOAE60)
   H2O + Hexanoyl-CoA (n-C6:0CoA) → CoA + H+ + Hexanoate (n-C6:0)  (cytosol)
   Genes: k141_31_15

31. Glucosamine-1-phosphate N-acetyltransferase (G1PACT), EC 2.3.1.157, 2.3.1.4
   Acetyl-CoA + D-Glucosamine 1-phosphate → N-Acetyl-D-glucosamine 1-phosphate + CoA + H+  (cytosol)
   Genes: k141_34_3

32. UDP-N-acetylglucosamine diphosphorylase (UAGDP), EC 2.7.7.23
   N-Acetyl-D-glucosamine 1-phosphate + H+ + UTP → Diphosphate + UDP-N-acetyl-D-glucosamine  (cytosol)
   Genes: k141_34_3

33. UDP-N-acetylglucosamine 1-carboxyvinyltransferase (UAGCVT), EC 2.5.1.7
   Phosphoenolpyruvate + UDP-N-acetyl-D-glucosamine → Phosphate + UDP-N-acetyl-3-O-(1-carboxyvinyl)-D-glucosamine  (cytosol)
   Genes: k141_51_203

34. UDP-N-acetylenolpyruvoylglucosamine reductase (UAPGR), EC 1.3.1.98
   H+ + NADPH + UDP-N-acetyl-3-O-(1-carboxyvinyl)-D-glucosamine → NADP+ + UDP-N-acetylmuramate  (cytosol)
   Genes: k141_51_94

35. UDP-N-acetylmuramoyl-L-alanine synthetase (UAMAS), EC 6.3.2.8
   L-Alanine + ATP + UDP-N-acetylmuramate → ADP + H+ + Phosphate + UDP-N-acetylmuramoyl-L-alanine  (cytosol)
   Genes: k141_25_133 or k141_51_265

36. UDP-N-acetylmuramoyl-L-alanyl-D-glutamate synthetase (UAMAGS), EC 6.3.2.9
   ATP + D-Glutamate + UDP-N-acetylmuramoyl-L-alanine → ADP + H+ + Phosphate + UDP-N-acetylmuramoyl-L-alanyl-D-glutamate  (cytosol)
   Genes: k141_25_119 or k141_25_136

37. UDP-N-acetylmuramoyl-L-alanyl-D-glutamyl-meso-2,6-diaminopimelate synthetase (UAAGDS), EC 6.3.2.13
   Meso-2,6-Diaminoheptanedioate + ATP + UDP-N-acetylmuramoyl-L-alanyl-D-glutamate → ADP + H+ + Phosphate + UDP-N-acetylmuramoyl-L-alanyl-D-gamma-glutamyl-meso-2,6-diaminopimelate  (cytosol)
   Genes: k141_25_119 or k141_25_136 or k141_25_138

38. UTP-glucose-1-phosphate uridylyltransferase (irreversible) (GALUi), EC 2.7.7.64, 2.7.7.9
   D-Glucose 1-phosphate + H+ + UTP → Diphosphate + UDPglucose  (cytosol)
   Genes: k141_28_3 or k141_34_63

39. Glutamine-fructose-6-phosphate transaminase (GF6PTA), EC 2.6.1.16
   D-Fructose 6-phosphate + L-Glutamine → D-Glucosamine 6-phosphate + L-Glutamate  (cytosol)
   Genes: k141_33_206

40. Phosphoglucosamine mutase (PGAMT), EC 5.4.2.10
   D-Glucosamine 1-phosphate ⇌ D-Glucosamine 6-phosphate  (cytosol)
   Genes: k141_10_34

41. Glutamate racemase (GLUR), EC 5.1.1.3
   D-Glutamate ⇌ L-Glutamate  (cytosol)
   Genes: k141_25_225

42. Myo-inositol 1-phosphatase (MI1PP), EC 3.1.3.25
   H2O + 1D-myo-Inositol 1-phosphate → Myo-Inositol + Phosphate  (cytosol)
   Genes: k141_33_128

43. Undecaprenyl-diphosphatase (UDCPDP)
   H2O + Undecaprenyl diphosphate → H+ + Phosphate + Undecaprenyl phosphate  (cytosol)
   Genes: k141_34_51 or k141_50_8

44. Undecaprenyl-diphosphatase (periplasm) (UDCPDPex)
   H2O + Undecaprenyl diphosphate → H+ + Phosphate + Undecaprenyl phosphate  (extracellular space)
   Genes: k141_34_51

45. GDP-mannose phyrophosphatase (GDPMNP), EC 3.6.1.-, 3.6.1.21
   GDP-D-mannose + H2O → GMP + 2 H+ + D-Mannose 1-phosphate  (cytosol)

46. Mannose-1-phosphate guanylyltransferase (GDP) (MAN1PT2), EC 2.7.7.22
   GDP + H+ + D-Mannose 1-phosphate → GDP-D-mannose + Phosphate  (cytosol)
   Genes: k141_23_38

Genes: k141_37_28, k141_51_200, k141_51_134, k141_31_15, k141_23_105, k141_23_46, k141_34_3, k141_28_3, k141_34_63, k141_33_206, k141_25_225, k141_23_38, k141_33_128, k141_25_137, k141_10_34, k141_25_119, k141_25_136, k141_25_138, k141_51_203, k141_25_134, k141_25_133, k141_51_265, k141_51_94, k141_34_51, k141_50_8